One subsystem of AGORA2 Streptococcus pneumoniae 2061617, a genome-scale metabolic model of Streptococcus pneumoniae 2061617, version 2.01: 9 reactions and 12 genes.

1. tRNA uracil 4-sulfurtransferase
   Adenylyl-[ThiS protein] + S-sulfanylcysteine-[IscS protein] + NADPH <-> AMP + HS-[IscS protein] + NADP+ + Thiocarboxy-[ThiS protein]  (cytosol)
   Genes: 914130.3.877_15.peg

2. thiazole phosphate synthesis
   ATP + L-cysteine + 1-deoxy-D-xylulose 5-phosphate + L-tyrosine -> 4-Hydroxy-benzyl alcohol + 4-Methyl-5-(2-phosphoethyl)-thiazole + L-alanine + AMP + CO2 + H2O + H+ + Diphosphate  (cytosol)
   Genes: unknown genes and AMCSP02_RS08515

3. thiamine-phosphate diphosphorylase, EC 2.5.1.3
   2-Methyl-4-amino-5-hydroxymethylpyrimidine diphosphate + 4-Methyl-5-(2-phosphoethyl)-thiazole + H+ -> Diphosphate + Thiamin monophosphate  (cytosol)
   Genes: AMCSP02_RS06670 or AMCSP02_RS06705

4. Thiamine-phosphate diphosphorylase
   2-Methyl-4-amino-5-hydroxymethylpyrimidine diphosphate + 4-Methyl-5-[2-(phosphonooxy)ethyl]-1,3-thiazole-2-carboxylate + 2 H+ <-> CO2 + Diphosphate + Thiamin monophosphate  (cytosol)
   Genes: 914130.3.719_5.peg or 914130.3.727_5.peg

5. Thiamin Pyrophosphokinase (Ec 2.7.6.2)
   ATP + Thiamin -> AMP + H+ + Thiamine diphosphate  (cytosol)
   Genes: AMCSP02_RS12400

6. thiaminase, EC 3.5.99.2
   H2O + Thiamin -> 4-Amino-5-hydroxymethyl-2-methylpyrimidine + 4-Methyl-5-(2-hydroxyethyl)-thiazole + H+  (cytosol)
   Genes: AMCSP02_RS06690

7. hydroxymethylpyrimidine kinase (ATP), EC 2.7.1.49
   4-Amino-5-hydroxymethyl-2-methylpyrimidine + ATP -> 4-Amino-2-methyl-5-phosphomethylpyrimidine + ADP + H+  (cytosol)
   Genes: AMCSP02_RS06710

8. phosphomethylpyrimidine kinase, EC 2.7.4.7
   4-Amino-2-methyl-5-phosphomethylpyrimidine + ATP -> 2-Methyl-4-amino-5-hydroxymethylpyrimidine diphosphate + ADP  (cytosol)
   Genes: 914130.3.728_18.peg

9. hydroxyethylthiazole kinase, EC 2.7.1.50
   4-Methyl-5-(2-hydroxyethyl)-thiazole + ATP -> 4-Methyl-5-(2-phosphoethyl)-thiazole + ADP + H+  (cytosol)
   Genes: AMCSP02_RS06700 or AMCSP02_RS06665

Genes: AMCSP02_RS06700, AMCSP02_RS06665, AMCSP02_RS06710, 914130.3.728_18.peg, 914130.3.877_15.peg, AMCSP02_RS08515, AMCSP02_RS12400, AMCSP02_RS06690, AMCSP02_RS06670, AMCSP02_RS06705, 914130.3.719_5.peg, 914130.3.727_5.peg

Subsystem: Thiamine metabolism